AGORA 1.03 Bifidobacterium longum infantis 157F-NC: Purine catabolism
Organism: Bifidobacterium longum infantis 157F-NC
8 reactions and 10 genes.

1. 5aizc decarboxylase
   5-amino-1-(5-phospho-D-ribosyl)imidazole-4-carboxylate + H+ -> 5-amino-1-(5-phospho-D-ribosyl)imidazole + CO2  (cytosol)
   Genes: 565040.3.peg.514 and 565040.3.peg.515

2. Adenosine Deaminase, EC 3.5.4.4
   Adenosine + H2O + H+ -> Inosine + Ammonium  (cytosol)

3. adenosine hydrolase, EC 3.2.2.1, 3.2.2.7, 3.2.2.8
   Adenosine + H2O -> Adenine + D-ribose  (cytosol)
   Genes: 565040.3.peg.1424 or 565040.3.peg.1578 or 565040.3.peg.306

4. R06605 (unclear reaction, KEGG)
   5-Hydroxy-2-oxo-4-ureido-2,5-dihydro-1H-imidazole-5-carboxylate + H+ -> (R)-Allantoin + CO2  (cytosol)

5. 2-oxo-4-hydroxy-4-carboxy-5-ureidoimidazoline decarboxylase
   5-Hydroxy-2-oxo-4-ureido-2,5-dihydro-1H-imidazole-5-carboxylate + H+ -> Allantoin + CO2  (cytosol)

6. RE3352C
   5-Hydroxyisourate + H2O <-> Allantoin + CO2  (cytosol)

7. 5-Nucleotidase (IMP), EC 3.1.3.5, 3.1.3.99
   H2O + IMP -> Inosine + phosphate  (cytosol)
   Genes: (565040.3.peg.1505 and 565040.3.peg.1506) or 565040.3.peg.1517

8. xanthine phosphoribosyltransferase, EC 2.4.2.22, 2.4.2.8
   5-Phospho-alpha-D-ribose 1-diphosphate + Xanthine -> Diphosphate + Xanthosine 5-phosphate  (cytosol)
   Genes: 565040.3.peg.1687 or 565040.3.peg.787

Genes: 565040.3.peg.514, 565040.3.peg.515, 565040.3.peg.1424, 565040.3.peg.1578, 565040.3.peg.306, 565040.3.peg.1505, 565040.3.peg.1506, 565040.3.peg.1517, 565040.3.peg.1687, 565040.3.peg.787